Path2Models BMID000000142518: Amino sugar and nucleotide sugar metabolism
Organism: Gordonibacter pamelaeae 7-10-1-b
10 reactions and 11 genes.
The model assigns no subsystems; reactions are grouped by the KEGG pathway of their KEGG reaction, so a group may be only a fragment of its pathway. Arrows are two-way because the pipeline did not curate directions.

- H(+) + diphosphate(3-) + UDP-D-glucose(2-) <=> H(+) + UTP (3-) + alpha-D-glucose 1-phosphate(2-) in the intracellular. UTP:alpha-D-glucose-1-phosphate uridylyltransferase (EC 2.7.7.9), encoded by GPA_08430.
- H2O + UDP-D-glucose(2-) + 2 NAD(+) <=> 3 H(+) + 2 NADH(2-) + UDP-alpha-D-glucuronate(3-) in the intracellular. UDP-glucose:NAD+ 6-oxidoreductase (EC 1.1.1.22), encoded by GPA_17490.
- H2O + 2 NAD(+) + UDP-N-acetyl-alpha-D-mannosamine <=> 3 H(+) + 2 NADH(2-) + UDP-N-acetyl-alpha-D-mannosaminouronate in the intracellular. UDP-N-acetyl-D-mannosamine:NAD+ 1-oxidoreductase (EC 1.1.1.336), encoded by GPA_20960.
- H2O + UDP-N-acetyl-alpha-D-glucosamine(2-) <=> H(+) + UDP + N-acetyl-alpha-D-mannosamine in the intracellular. UDP-N-acetyl-D-glucosamine 2-epimerase (EC 3.2.1.-, 3.2.1.183, 5.1.3.14), encoded by GPA_01100 or GPA_20950.
- N-acetyl-alpha-D-mannosamine <=> N-acetyl-D-glucosamine in the intracellular. D-Mannitol:NAD+ 2-oxidoreductase (EC 5.-.-.-, 5.1.3.8), encoded by GPA_21700.
- UDP-N-acetyl-alpha-D-glucosamine(2-) <=> UDP-N-acetyl-alpha-D-mannosamine in the intracellular. UDP-N-acetyl-D-glucosamine 2-epimerase (EC 5.1.3.14), encoded by GPA_01100 or GPA_20950.
- UDP-N-acetyl-alpha-D-glucosamine(2-) + phosphoenolpyruvate <=> UDP-N-acetyl-3-O-(1-carboxylatovinyl)-alpha-D-glucosamine + phosphate in the intracellular. Phosphoenolpyruvate:UDP-N-acetyl-D-glucosamine 1-carboxyvinyl-transferase (EC 2.5.1.7), encoded by GPA_31730.
- beta-D-fructofuranose 6-phosphate(2-) <=> alpha-D-glucose 6-phosphate(2-) in the intracellular. alpha-D-Glucose 6-phosphate ketol-isomerase (EC 5.3.1.9), encoded by GPA_11670.
- L-glutamine zwitterion + beta-D-fructofuranose 6-phosphate(2-) <=> 2-ammonio-2-deoxy-D-glucopyranose 6-phosphate(1-) + L-glutamate in the intracellular. L-glutamine:D-fructose-6-phosphate isomerase (deaminating) (EC 2.6.1.16), encoded by GPA_24990 or GPA_10580 or GPA_21740.
- H2O + 2-ammonio-2-deoxy-D-glucopyranose 6-phosphate(1-) <=> NH4(+) + beta-D-fructofuranose 6-phosphate(2-) in the intracellular. D-glucosamine-6-phosphate aminohydrolase (ketol isomerizing) (EC 3.5.99.6), encoded by GPA_21740 or GPA_10580 or GPA_24990.

Genes: GPA_11670, GPA_08430, GPA_17490, GPA_24990, GPA_10580, GPA_21740, GPA_01100, GPA_20950, GPA_20960, GPA_31730, GPA_21700